One subsystem of AGORA2 Staphylococcus aureus M1216, a genome-scale metabolic model of Staphylococcus aureus M1216, version 2.01: 24 reactions and 18 genes.

1. 4-amino-4-deoxychorismate synthase, EC 2.6.1.85
   chorismate + L-glutamine → 4-amino-4-deoxychorismate + L-glutamate  (cytosol)
   Genes: 1158477.3.194_21.peg or 1158477.3.195_22.peg
   MetaNetX MNXR30623

2. 4-aminobenzoate synthase, EC 4.1.3.38
   4-amino-4-deoxychorismate → 4-Aminobenzoate + H+ + Pyruvate  (cytosol)
   Genes: 1158477.3.196.peg
   MetaNetX MNXR467

3. dihydropteroate synthase, EC 2.5.1.15
   2-Amino-4-hydroxy-6-hydroxymethyl-7,8-dihydropteridine + 4-Aminobenzoate → Dihydropteroate + H2O  (cytosol)
   Genes: U79_RS16825
   MetaNetX MNXR1587

4. dihydrofolate synthase, EC 6.3.2.12
   ATP + Dihydropteroate + L-glutamate → ADP + 7,8-Dihydrofolate + H+ + phosphate  (cytosol)
   Genes: 1158477.3.1101_11_19.peg
   MetaNetX MNXR32670

5. dihydrofolate reductase, EC 1.5.1.3
   7,8-Dihydrofolate + NADP+ ⇌ Folate + NADPH  (cytosol)
   Genes: U79_RS08305
   MetaNetX MNXR2269

6. Dihydrofolate Reductase, EC 1.5.1.3
   7,8-Dihydrofolate + H+ + NADPH ⇌ NADP+ + 5,6,7,8-Tetrahydrofolate  (cytosol)
   Genes: 1158477.3.870_12.peg
   Rhea 15012; KEGG R00939; MetaNetX MNXR97401

7. TetrahydrofolateL-glutamate gamma-ligase (ADP-forming), EC 6.3.2.17
   ATP + L-glutamate + 5,6,7,8-Tetrahydrofolate → ADP + H+ + phosphate + Tetrahydrofolyl-[Glu](2)  (cytosol)
   Genes: 1158477.3.1101_11_19.peg
   MetaNetX MNXR82872

8. Formate-Tetrahydrofolate Ligase, EC 6.3.2.17
   ATP + Formate + 5,6,7,8-Tetrahydrofolate → 10-Formyltetrahydrofolate + ADP + phosphate  (cytosol)
   Genes: U79_RS09755
   MetaNetX MNXR2319

9. Folylpolyglutamate Synthetase (10Fthf), EC 6.3.2.17
   10-Formyltetrahydrofolate + ATP + 4 L-glutamate → 10-formyltetrahydrofolate-[Glu](5) + ADP + 3 H2O + H+ + phosphate  (cytosol)
   Genes: U79_RS09420 and U79_RS09420
   MetaNetX MNXR81305

10. Methenyltetrahydrofolate Cyclohydrolase, EC 3.5.4.9
   H2O + 5,10-Methenyltetrahydrofolate ⇌ 10-Formyltetrahydrofolate + H+  (cytosol)
   Genes: U79_RS09755 or (U79_RS06285 and U79_RS06285)
   Rhea 23703; KEGG R01655; MetaNetX MNXR101748

11. dihydropteroate synthase, EC 2.5.1.15
   2-Amino-4-hydroxy-6-hydroxymethyl-7,8-dihydropteridine diphosphate + 4-Aminobenzoate → Dihydropteroate + Diphosphate  (cytosol)
   Genes: 1158477.3.2585.peg
   MetaNetX MNXR69004

12. alkaline phosphatase (Dihydroneopterin), EC 3.1.3.1
   7,8-dihydroneopterin 3-triphosphate(4-) + 3 H2O → Dihydroneopterin + 2 H+ + 3 phosphate  (cytosol)
   Genes: U79_RS13910
   MetaNetX MNXR603

13. dihydroneopterin aldolase, EC 4.1.2.25
   Dihydroneopterin → 2-Amino-4-hydroxy-6-hydroxymethyl-7,8-dihydropteridine + glycolaldehyde  (cytosol)
   Genes: 1158477.3.2586_7.peg
   MetaNetX MNXR1567

14. 2-amino-4-hydroxy-6-hydroxymethyldihydropteridine diphosphokinase, EC 2.7.6.3
   2-Amino-4-hydroxy-6-hydroxymethyl-7,8-dihydropteridine + ATP → 2-Amino-4-hydroxy-6-hydroxymethyl-7,8-dihydropteridine diphosphate + AMP + H+  (cytosol)
   Genes: 1158477.3.2587.peg
   MetaNetX MNXR55638

15. Meso-diaminopimelate D-dehydrogenase, EC 1.4.1.16
   meso-2,6-Diaminoheptanedioate + H2O + NADP+ ⇌ H+ + L-2-Amino-6-oxopimelate + NADPH + Ammonium  (cytosol)
   Genes: 1158477.3.829.peg
   MetaNetX MNXR93769

16. Dihydroneopterin triphosphate pyrophosphatase, EC 3.6.1.-
   7,8-dihydroneopterin 3-triphosphate(4-) + H2O → Dihydroneopterin monophosphate + H+ + Diphosphate  (cytosol)
   MetaNetX MNXR1717

17. Dihydroneopterin monophosphate dephosphorylase, EC 3.6.1.-
   Dihydroneopterin monophosphate + H2O → Dihydroneopterin + phosphate  (cytosol)
   MetaNetX MNXR1716

18. 5-Formethyltetrahydrofolate Cyclo-Ligase, EC 6.3.3.2
   5-formyltetrahydrofolate(2-) + ATP → ADP + 5,10-Methenyltetrahydrofolate + phosphate  (cytosol)
   Genes: U79_RS08895
   Rhea 10491; KEGG R02301; MetaNetX MNXR99668

19. Methylenetetrahydrofolate Dehydrogenase (NADP), EC 1.5.1.5
   5,10-Methylenetetrahydrofolate + NADP+ ⇌ 5,10-Methenyltetrahydrofolate + NADPH  (cytosol)
   Genes: U79_RS06285 and U79_RS06285
   Rhea 22815; KEGG R01220; MetaNetX MNXR101749

20. methylenetetrahydrofolate reductase NADPH2, EC 1.5.1.20
   5-Methyltetrahydrofolate + NADP+ ⇌ 2 H+ + 5,10-Methylenetetrahydrofolate + NADPH  (cytosol)
   Genes: U79_RS16185
   MetaNetX MNXR3645

21. GTP 7, 8-8, 9-Dihydrolase, EC 3.5.4.16
   GTP + H2O → Formamidopyrimidine nucleoside triphosphate  (cytosol)
   Genes: U79_RS04325
   MetaNetX MNXR2834

22. Formamidopyrimidine Nucleoside Triphosphate 7, 8-8, 9-Dihydrolase, EC 3.5.4.16
   Formamidopyrimidine nucleoside triphosphate + H2O → 2,5-Diaminopyrimidine nucleoside triphosphate + Formate + H+  (cytosol)
   Genes: U79_RS04325
   MetaNetX MNXR85297

23. GTP 7, 8-8, 9-Dihydrolase, EC 3.5.4.16
   2,5-Diaminopyrimidine nucleoside triphosphate → 2,5-Diamino-6-(5-triphosphoryl-3,4-trihydroxy-2-oxopentyl)- amino-4-oxopyrimidine  (cytosol)
   Genes: U79_RS04325
   MetaNetX MNXR74388

24. 2-Amino-4-Hydroxy-6- (Erythro-1, 2, 3-Trihydroxypropyl) Dihydropteridine Triphosphate 7, 8-8, 9-Dihydrolase, EC 3.5.4.16
   7,8-dihydroneopterin 3-triphosphate(4-) + H2O → 2,5-Diamino-6-(5-triphosphoryl-3,4-trihydroxy-2-oxopentyl)- amino-4-oxopyrimidine  (cytosol)
   Genes: U79_RS04325
   MetaNetX MNXR74304

Subsystem: Folate metabolism